Inositol phosphate metabolism in an organism or community that the file does not name
Subsystem of Skeletal Muscle ['T3(81363)'] (ACabbia/tissueModels-distance), a genome-scale metabolic model of an organism or community that the file does not name. It holds 34 reactions and 55 genes.
The model file names no subsystems; reactions are grouped by the subsystem or pathway that their identifiers have in BiGG, VMH, KEGG or MetaCyc, so a group may be only a fragment of its pathway.

- H2O + 1-phosphatidyl-1D-myo-inositol(1-) => diglyceride + H+ + 1D-myo-inositol 1-phosphate(2-) in the nucleus. phosphatidylinositol phospholipase C, nucleus, encoded by HGNC:15917.
- H2O + myo-inositol hexakisphosphate(12-) => myo-inositol 1,3,4,5,6-pentakisphosphate(10-) + phosphate in the nucleus. diphosphoinositol-1,3,4,6-tetrakisphosphate diphosphohydrolase, nucleus, encoded by HGNC:17269 or HGNC:17313 or HGNC:18360.
- ATP(4-) + myo-inositol 1,3,4,5,6-pentakisphosphate(10-) => ADP(3-) + H+ + myo-inositol hexakisphosphate(12-) in the cytoplasm. inositol-1,3,4,5,6-pentakisphosphate 2-kinase, no gene assigned.
- H2O + myo-inositol hexakisphosphate(12-) => myo-inositol 1,3,4,5,6-pentakisphosphate(10-) + phosphate in the cytoplasm. diphosphoinositol-1,3,4,6-tetrakisphosphate diphosphohydrolase, encoded by HGNC:17269 or HGNC:18360.
- H2O + 1D-myo-inositol 1,3,4,5-tetrakisphosphate(8-) => 1D-myo-inositol 1,3,4-trisphosphate(6-) + phosphate in the cytoplasm. inositol-1,3,4,5-trisphosphate 5-phosphatase, encoded by HGNC:11503 or HGNC:21474 or HGNC:6076 or HGNC:6077 or HGNC:6079 or HGNC:6080 or HGNC:8956.
- H2O + 1D-myo-inositol 1,3,4-trisphosphate(6-) => 1D-myo-inositol 3,4-bisphosphate + phosphate in the cytoplasm. inositol-1,3,4-trisphosphate 1-phosphatase (EC 3.1.3.57), encoded by HGNC:6071.
- H2O + 1D-myo-inositol 3,4-bisphosphate => 1D-myo-inositol 3-phosphate(2-) + phosphate in the cytoplasm. inositol-3,4-bisphosphate 4-phosphatase (EC 3.1.3.66), encoded by HGNC:6074 or HGNC:6075.
- H2O + 1D-myo-inositol 3-phosphate(2-) => myo-inositol + phosphate in the cytoplasm. myo-inositol 3-phosphatase (EC 3.1.3.25), encoded by HGNC:6050 or HGNC:6051.
- ATP(4-) + 1D-myo-inositol 1,4,5-trisphosphate(6-) => ADP(3-) + H+ + 1D-myo-inositol 1,3,4,5-tetrakisphosphate(8-) in the cytoplasm. inositol-1,4,5-trisphosphate 3-kinase, encoded by HGNC:14897 or HGNC:6178 or HGNC:6179.
- H2O + 1D-myo-inositol 1,4,5-trisphosphate(6-) => 1D-myo-inositol 1,4-bisphosphate(4-) + phosphate in the cytoplasm. inositol-1,4,5-trisphosphate 5-phosphatase, encoded by HGNC:11503 or HGNC:21474 or HGNC:6076 or HGNC:6077 or HGNC:6079 or HGNC:6080 or HGNC:8956.
- H2O + 1D-myo-inositol 1,4-bisphosphate(4-) => 1D-myo-inositol 4-phosphate(2-) + phosphate in the cytoplasm. inositol-1,4-bisphosphate 1-phosphatase (EC 3.1.3.57), encoded by HGNC:6071.
- H2O + 1D-myo-inositol 4-phosphate(2-) => myo-inositol + phosphate in the cytoplasm. myo-inositol 4-phosphatase (EC 3.1.3.25), encoded by HGNC:6050 or HGNC:6051.
- H2O + 5 H+ + 1-phosphatidyl-1D-myo-inositol 3,4,5-trisphosphate(7-) => 1-phosphatidyl-1D-myo-inositol 4,5-bisphosphate + phosphate in the cytoplasm. phosphatidylinositol-3,4,5-trisphosphate 3-phosphatase, encoded by HGNC:9588.
- ATP(4-) + 1-phosphatidyl-1D-myo-inositol 4,5-bisphosphate => ADP(3-) + 6 H+ + 1-phosphatidyl-1D-myo-inositol 3,4,5-trisphosphate(7-) in the cytoplasm. phosphatidylinositol 4,5-bisphosphate 3-kinase, encoded by (HGNC:16977 and HGNC:8978) or (HGNC:30035 and HGNC:8978) or (HGNC:8975 and HGNC:8979) or (HGNC:8975 and HGNC:8980) or (HGNC:8975 and HGNC:8981) or (HGNC:8976 and HGNC:8979) or (HGNC:8976 and HGNC:8980) or (HGNC:8976 and HGNC:8981) or (HGNC:8977 and HGNC:8979) or (HGNC:8977 and HGNC:8980) or (HGNC:8977 and HGNC:8981).
- H2O + 1-phosphatidyl-1D-myo-inositol 3,4,5-trisphosphate(7-) => 1-phosphatidyl-1D-myo-inositol 3,4-bisphosphate(5-) + phosphate in the cytoplasm. phosphatidylinositol-3,4,5-trisphosphate 5-phosphatase, encoded by HGNC:11503 or HGNC:11504 or HGNC:21474 or HGNC:6076 or HGNC:6077 or HGNC:6079 or HGNC:6080 or HGNC:8956.
- ATP(4-) + 1-phosphatidyl-1D-myo-inositol 3,4-bisphosphate(5-) => ADP(3-) + H+ + 1-phosphatidyl-1D-myo-inositol 3,4,5-trisphosphate(7-) in the cytoplasm. phosphatidylinositol 3,4-bisphosphate 5-kinase, encoded by HGNC:8994 or HGNC:8995 or HGNC:8996.
- H2O + 1-phosphatidyl-1D-myo-inositol 4,5-bisphosphate => 5 H+ + 1-phosphatidyl-1D-myo-inositol 5-phosphate(3-) + phosphate in the cytoplasm. phosphatidylinositol-4,5-bisphosphate 4-phosphatase, no gene assigned.
- ATP(4-) + 1-phosphatidyl-1D-myo-inositol 5-phosphate(3-) => ADP(3-) + H+ + 1-phosphatidyl-1D-myo-inositol 3,5-bisphosphate(5-) in the cytoplasm. phosphatidylinositol-5-phosphate 3-kinase, encoded by (HGNC:8979 and HGNC:8976) or (HGNC:30035 and HGNC:8978) or (HGNC:8979 and HGNC:8975) or (HGNC:8977 and HGNC:8979) or HGNC:8972 or HGNC:8971 or (HGNC:8977 and HGNC:8980) or (HGNC:8979 and HGNC:8977) or (HGNC:8980 and HGNC:8976) or (HGNC:8975 and HGNC:8979) or HGNC:8973 or (HGNC:8975 and HGNC:8981) or (HGNC:8976 and HGNC:8979) or (HGNC:16977 and HGNC:8978) or (HGNC:8976 and HGNC:8981) or (HGNC:8977 and HGNC:8979) or (HGNC:8980 and HGNC:8975) or HGNC:8974 or (HGNC:8977 and HGNC:8981) or (HGNC:8976 and HGNC:8979) or (HGNC:8975 and HGNC:8979).
- ATP(4-) + 4 H+ + 1-phosphatidyl-1D-myo-inositol 5-phosphate(3-) => ADP(3-) + 1-phosphatidyl-1D-myo-inositol 4,5-bisphosphate in the cytoplasm. phosphatidylinositol-5-phosphate 4-kinase, encoded by HGNC:30031 or HGNC:8983 or HGNC:8984.
- H2O + 1-phosphatidyl-1D-myo-inositol 4,5-bisphosphate => 5 H+ + 1-phosphatidyl-1D-myo-inositol 4-phosphate(3-) + phosphate in the cytoplasm. phosphatidylinositol-4,5-bisphosphate 5-phosphatase, encoded by HGNC:11503 or HGNC:11504 or HGNC:21474 or HGNC:6077 or HGNC:8108.
- ATP(4-) + 1-phosphatidyl-1D-myo-inositol 4-phosphate(3-) => ADP(3-) + H+ + 1-phosphatidyl-1D-myo-inositol 3,4-bisphosphate(5-) in the cytoplasm. phosphatidylinositol 4-phosphate 3-kinase, encoded by (HGNC:16977 and HGNC:8978) or (HGNC:30035 and HGNC:8978) or HGNC:8971 or HGNC:8972 or HGNC:8973 or (HGNC:8975 and HGNC:8979) or (HGNC:8975 and HGNC:8980) or (HGNC:8975 and HGNC:8981) or (HGNC:8976 and HGNC:8979) or (HGNC:8976 and HGNC:8980) or (HGNC:8976 and HGNC:8981) or (HGNC:8977 and HGNC:8979) or (HGNC:8977 and HGNC:8980) or (HGNC:8977 and HGNC:8981).
- H2O + 1-phosphatidyl-1D-myo-inositol 4-phosphate(3-) => diglyceride + H+ + 1D-myo-inositol 1,4-bisphosphate(4-) in the cytoplasm. phosphatidylinositol 4-phosphate phospholipase C, encoded by HGNC:15917 or HGNC:17175 or HGNC:19218 or HGNC:26462 or HGNC:29037 or HGNC:29185 or HGNC:9055 or HGNC:9056 or HGNC:9059 or HGNC:9060 or HGNC:9061 or HGNC:9062 or HGNC:9063 or HGNC:9065 or HGNC:9066.
- H2O + 1-phosphatidyl-1D-myo-inositol 4-phosphate(3-) => 1-phosphatidyl-1D-myo-inositol(1-) + phosphate in the cytoplasm. phosphatidylinositol-4-phosphate 4-phosphatase, no gene assigned.
- ATP(4-) + 1-phosphatidyl-1D-myo-inositol(1-) => ADP(3-) + H+ + 1-phosphatidyl-1D-myo-inositol 3-phosphate(3-) in the cytoplasm. phosphatidylinositol 3-kinase, encoded by (HGNC:16977 and HGNC:8978) or (HGNC:30035 and HGNC:8978) or HGNC:8971 or HGNC:8972 or HGNC:8973 or HGNC:8974 or (HGNC:8975 and HGNC:8979) or (HGNC:8975 and HGNC:8980) or (HGNC:8975 and HGNC:8981) or (HGNC:8976 and HGNC:8979) or (HGNC:8976 and HGNC:8980) or (HGNC:8976 and HGNC:8981) or (HGNC:8977 and HGNC:8979) or (HGNC:8977 and HGNC:8980) or (HGNC:8977 and HGNC:8981).
- ATP(4-) + 1-phosphatidyl-1D-myo-inositol 3-phosphate(3-) => ADP(3-) + H+ + 1-phosphatidyl-1D-myo-inositol 3,4-bisphosphate(5-) in the cytoplasm. phosphatidylinositol 3-phosphate 4-kinase, encoded by HGNC:30031 or HGNC:8983 or HGNC:8984.
- ATP(4-) + 1-phosphatidyl-1D-myo-inositol 3-phosphate(3-) => ADP(3-) + H+ + 1-phosphatidyl-1D-myo-inositol 3,5-bisphosphate(5-) in the cytoplasm. phosphatidylinositol 3-phosphate 5-kinase, encoded by HGNC:8994 or HGNC:8995 or HGNC:8996.
- ATP(4-) + 1-phosphatidyl-1D-myo-inositol(1-) => ADP(3-) + H+ + 1-phosphatidyl-1D-myo-inositol 5-phosphate(3-) in the cytoplasm. phosphatidylinositol 5-kinase, encoded by HGNC:8994 or HGNC:8995 or HGNC:8996.
- H2O + 1-phosphatidyl-1D-myo-inositol(1-) => diglyceride + H+ + 1D-myo-inositol 1-phosphate(2-) in the cytoplasm. phosphatidylinositol phospholipase C, encoded by HGNC:15917 or HGNC:17175 or HGNC:19218 or HGNC:26462 or HGNC:29037 or HGNC:29185 or HGNC:9055 or HGNC:9056 or HGNC:9059 or HGNC:9060 or HGNC:9061 or HGNC:9062 or HGNC:9063 or HGNC:9065 or HGNC:9066.
- H2O + 1-phosphatidyl-1D-myo-inositol 4,5-bisphosphate => diglyceride + 6 H+ + 1D-myo-inositol 1,4,5-trisphosphate(6-) in the cytoplasm. phosphatidylinositol 4,5-bisphosphate phospholipase C, encoded by HGNC:15917 or HGNC:17175 or HGNC:19218 or HGNC:26462 or HGNC:29037 or HGNC:29185 or HGNC:9055 or HGNC:9056 or HGNC:9059 or HGNC:9060 or HGNC:9061 or HGNC:9062 or HGNC:9063 or HGNC:9065 or HGNC:9066.
- H2O + 5 H+ + 1-phosphatidyl-1D-myo-inositol 3,4,5-trisphosphate(7-) => 1-phosphatidyl-1D-myo-inositol 4,5-bisphosphate + phosphate in the nucleus. phosphatidylinositol-3,4,5-trisphosphate 3-phosphatase, nuclear, encoded by HGNC:9588.
- ATP(4-) + 1-phosphatidyl-1D-myo-inositol 4,5-bisphosphate => ADP(3-) + 6 H+ + 1-phosphatidyl-1D-myo-inositol 3,4,5-trisphosphate(7-) in the nucleus. phosphatidylinositol 4,5-bisphosphate 3-kinase, nuclear, no gene assigned.
- H2O + 1-phosphatidyl-1D-myo-inositol 4,5-bisphosphate => 5 H+ + 1-phosphatidyl-1D-myo-inositol 4-phosphate(3-) + phosphate in the nucleus. phosphatidylinositol-4,5-bisphosphate 5-phosphatase, nuclear, no gene assigned.
- ATP(4-) + 4 H+ + 1-phosphatidyl-1D-myo-inositol 4-phosphate(3-) => ADP(3-) + 1-phosphatidyl-1D-myo-inositol 4,5-bisphosphate in the nucleus. phosphatidylinositol 4-phosphate 5-kinase, nuclear, no gene assigned.
- H2O + 1-phosphatidyl-1D-myo-inositol 4-phosphate(3-) => diglyceride + H+ + 1D-myo-inositol 1,4-bisphosphate(4-) in the nucleus. phosphatidylinositol 4-phosphate phospholipase C, nucleus, encoded by HGNC:15917.